nitratereductionVI(assimilatory) in an organism or community that the file does not name
Subsystem of PlantCoreMetabolism v1.3.0 (cropsinsilico/tissue-specific-FBA-models), a genome-scale metabolic model of an organism or community that the file does not name. It holds 4 reactions and 16 genes.

1. FERREDOXIN--NITRITE-REDUCTASE-RXN:Ferredoxin--nitrite reductase (FERREDOXIN_NITRITE_REDUCTASE_RXN_p), EC 1.7.7.1
   6 Reduced_ferredoxins + Nitrite + 8 H+ => 2 H2O + 6 Oxidized_ferredoxins + NH3  (plastid)
   Genes: Glyma.02G132100 or Glyma.07G212800

2. GLUTAMINESYN-RXN:Glutamate--ammonia ligase (GLUTAMINESYN_RXN_c), EC 6.3.1.2
   NH3 + L-Glutamate + 0.35 aATP + 0.65 ATP => L-Glutamine + 0.7 Pi + 0.5 aADP + 0.5 ADP + 0.55 H+ + 0.3 aPi  (cytoplasm)
   Genes: Glyma.07G104500 or Glyma.13G210800 or Glyma.15G186600 or Glyma.14G213200 or Glyma.12G109200 or Glyma.11G215500 or Glyma.15G102000 or Glyma.09G173200 or Glyma.18G041100 or Glyma.14G213300 or Glyma.02G244000 or Glyma.02G243900 or Glyma.02G127500 or Glyma.10G060200

3. GLUTAMINESYN-RXN:Glutamate--ammonia ligase (GLUTAMINESYN_RXN_m), EC 6.3.1.2
   0.1 aATP + 0.9 ATP + L-Glutamate + NH3 => Pi + 0.8 ADP + L-Glutamine + 0.9 H+ + 0.2 aADP  (mitochondrion)
   Genes: Glyma.07G104500 or Glyma.13G210800 or Glyma.15G186600 or Glyma.14G213200 or Glyma.12G109200 or Glyma.11G215500 or Glyma.15G102000 or Glyma.09G173200 or Glyma.18G041100 or Glyma.14G213300 or Glyma.02G244000 or Glyma.02G243900 or Glyma.02G127500 or Glyma.10G060200

4. GLUTAMINESYN-RXN:Glutamate--ammonia ligase (GLUTAMINESYN_RXN_p), EC 6.3.1.2
   NH3 + L-Glutamate + 0.9 ATP + 0.1 aATP => 0.2 aADP + Pi + 0.9 H+ + 0.8 ADP + L-Glutamine  (plastid)
   Genes: Glyma.07G104500 or Glyma.13G210800 or Glyma.15G186600 or Glyma.14G213200 or Glyma.12G109200 or Glyma.11G215500 or Glyma.15G102000 or Glyma.09G173200 or Glyma.18G041100 or Glyma.14G213300 or Glyma.02G244000 or Glyma.02G243900 or Glyma.02G127500 or Glyma.10G060200